One subsystem of KBase model GCF_000022145.1, a genome-scale metabolic model of Anaeromyxobacter dehalogenans 2CP-1: 3 reactions and 7 genes.
The model file names no subsystems; reactions are grouped by the subsystem or pathway that their identifiers have in BiGG, VMH, KEGG or MetaCyc, so a group may be only a fragment of its pathway.

1. ATP:D-tagatose-6-phosphate 1-phosphotransferase, EC 2.7.1.11, 2.7.1.144, 2.7.1.56
   ATP + D-Tagatose 6-phosphate <=> ADP + H+ + D-Tagatose 1,6-biphosphate  (cytosol)
   Genes: A2CP1_RS09395

2. UDPglucose 4-epimerase, EC 5.1.3.2
   UDP-glucose <=> UDP-galactose  (cytosol)
   Genes: A2CP1_RS22315 and A2CP1_RS02240 and A2CP1_RS06650 and A2CP1_RS10095 and A2CP1_RS11210

3. UTP:alpha-D-galactose-1-phosphate uridylyltransferase, EC 2.7.7.10
   UTP + D-Galactose 1-phosphate <=> PPi + UDP-galactose  (cytosol)
   Genes: A2CP1_RS00765

Genes: A2CP1_RS09395, A2CP1_RS22315, A2CP1_RS02240, A2CP1_RS06650, A2CP1_RS10095, A2CP1_RS11210, A2CP1_RS00765

Subsystem: Galactose metabolism